Inositol phosphate metabolism in Pseudomonas psychrophila HA 4
Subsystem of AGORA2 Pseudomonas psychrophila HA 4, a genome-scale metabolic model of Pseudomonas psychrophila HA 4, version 2.01. It holds 3 reactions and 1 gene.
Reactions are grouped by the subsystem they have in other AGORA2 strains.

1. Myo-Inositol 1-Phosphatase (MI1PP), EC 3.1.3.25
   H2O + 1D-myo-inositol 1-phosphate(2-) -> myo-inositol + phosphate  (cytoplasm)
   Genes: B347_RS0105240

2. Myo-Inositol 3-Phosphatase (MI3PP), EC 3.1.3.25
   H2O + 1D-myo-inositol 3-phosphate(2-) -> myo-inositol + phosphate  (cytoplasm)
   Genes: B347_RS0105240

3. Myo-Inositol 4-Phosphatase (MI4PP), EC 3.1.3.25
   H2O + 1D-myo-inositol 4-phosphate(2-) -> myo-inositol + phosphate  (cytoplasm)
   Genes: B347_RS0105240